Model Exported from COBRA Toolbox (emilpaulitz/PCM): MetaCyc:guanosine deoxyribonucleotides de novo biosynthesis I
Organism: an organism or community that the file does not name
3 reactions and 3 genes.

- Adenosine 5-triphosphate + H+, proton + dGDP + 0.00342846 prot_O49203 => Adenosine 5-diphosphate + dGTP in the chloroplast. ATP:dGDP phosphotransferase (EC 2.7.4.6), encoded by At4g11010.
- Adenosine 5-triphosphate + H+, proton + dGDP + 0.00343365 prot_Q8LAH8 => Adenosine 5-diphosphate + dGTP in the chloroplast. ATP:dGDP phosphotransferase (EC 2.7.4.6), encoded by At4g23900.
- Adenosine 5-triphosphate + H+, proton + dGDP + 0.00340394 prot_O64903 => Adenosine 5-diphosphate + dGTP in the chloroplast. ATP:dGDP phosphotransferase (EC 2.7.4.6), encoded by At5g63310.